Propanoate metabolism - Sphingomonas sp. FARSPH
KEGG pathway sphf00640
Organism: Sphingomonas sp. FARSPH (Prokaryotes > Bacteria > Alphaproteobacteria > Sphingomonas)
Genes are placed on KEGG's reference pathway by orthology. The organism may not use every step.
Class: Metabolism > Carbohydrate metabolism

[Propanoyl-CoA metabolism, propanoyl-CoA => succinyl-CoA (module M00741, complete in this genome)]
1) Propanoyl-CoA => (S)-Methylmalonyl-CoA. ATP + Propanoyl-CoA + HCO3- <=> ADP + Orthophosphate + (S)-Methylmalonyl-CoA (R01859, EC 6.4.1.3). Catalysed by propionyl-CoA carboxylase alpha subunit: DM480_02195; propionyl-CoA carboxylase beta subunit: DM480_02240.
2) (S)-Methylmalonyl-CoA <=> (R)-Methylmalonyl-CoA. (R)-Methylmalonyl-CoA <=> (S)-Methylmalonyl-CoA (R02765, EC 5.1.99.1). Catalysed by methylmalonyl-CoA/ethylmalonyl-CoA epimerase: mce (DM480_02230).
3) (R)-Methylmalonyl-CoA <=> Succinyl-CoA (R00833, EC 5.4.99.2). Catalysed by methylmalonyl-CoA mutase: DM480_02220.

[Further reactions]
* Propenoyl-CoA <=> 3-Hydroxypropionyl-CoA. 3-Hydroxypropionyl-CoA <=> Propenoyl-CoA + H2O (R03045, EC 4.2.1.17). Catalysed by enoyl-CoA hydratase: DM480_09845.
* 3-Oxopropanoate => Acetyl-CoA. 3-Oxopropanoate + CoA + NAD+ <=> Acetyl-CoA + CO2 + NADH + H+ (R00705, EC 1.2.1.18, 1.2.1.27). Catalysed by malonate-semialdehyde dehydrogenase (acetylating) / methylmalonate-semialdehyde dehydrogenase: mmsA (DM480_08845).
* 3-Oxopropanoate => Acetyl-CoA. 3-Oxopropanoate + CoA + NADP+ <=> Acetyl-CoA + CO2 + NADPH + H+ (R00706, EC 1.2.1.18). Catalysed by malonate-semialdehyde dehydrogenase (acetylating) / methylmalonate-semialdehyde dehydrogenase: mmsA.
* (Z)-But-2-ene-1,2,3-tricarboxylate <=> (2S,3R)-3-Hydroxybutane-1,2,3-tricarboxylate. (2S,3R)-3-Hydroxybutane-1,2,3-tricarboxylate <=> (Z)-But-2-ene-1,2,3-tricarboxylate + H2O (R04425, EC 4.2.1.99). Catalysed by aconitate hydratase A / 2-methylisocitrate dehydratase: acnA (DM480_09995).
* (2S,3R)-3-Hydroxybutane-1,2,3-tricarboxylate <=> Succinate. (2S,3R)-3-Hydroxybutane-1,2,3-tricarboxylate <=> Pyruvate + Succinate (R00409, EC 4.1.3.30). Catalysed by isocitrate/methylisocitrate lyase: DM480_03080.
* Propanoyl-CoA <=> Propionyladenylate. Propionyladenylate + CoA <=> AMP + Propanoyl-CoA (R00926, EC 6.2.1.1). Catalysed by acetyl-CoA synthetase: acs (DM480_15420).
* Propionyladenylate <=> Propanoate. ATP + Propanoate <=> Diphosphate + Propionyladenylate (R01354, EC 6.2.1.1). Catalysed by acetyl-CoA synthetase: acs.
* Thiamin diphosphate + 2-Oxobutanoate => 2-(alpha-Hydroxypropyl)thiamine diphosphate. 2-Oxobutanoate + Thiamin diphosphate <=> 2-(alpha-Hydroxypropyl)thiamine diphosphate + CO2 (R10996, EC 1.2.4.4). Catalysed by 2-oxoisovalerate dehydrogenase E1 component subunit alpha: DM480_02515; 2-oxoisovalerate dehydrogenase E1 component subunit beta: DM480_02510.
* 2-(alpha-Hydroxypropyl)thiamine diphosphate + Enzyme N6-(lipoyl)lysine <=> Enzyme N6-(S-propyldihydrolipoyl)lysine + Thiamin diphosphate (R10997, EC 1.2.4.4). Catalysed by 2-oxoisovalerate dehydrogenase E1 component subunit alpha: DM480_02515; 2-oxoisovalerate dehydrogenase E1 component subunit beta: DM480_02510.
* Enzyme N6-(S-propyldihydrolipoyl)lysine => Enzyme N6-(dihydrolipoyl)lysine + Propanoyl-CoA. Propanoyl-CoA + Enzyme N6-(dihydrolipoyl)lysine <=> CoA + Enzyme N6-(S-propyldihydrolipoyl)lysine (R10998, EC 2.3.1.168). Catalysed by 2-oxoisovalerate dehydrogenase E2 component (dihydrolipoyl transacylase): DM480_02505.
* Enzyme N6-(dihydrolipoyl)lysine => Enzyme N6-(lipoyl)lysine. Enzyme N6-(dihydrolipoyl)lysine + NAD+ <=> Enzyme N6-(lipoyl)lysine + NADH + H+ (R07618, EC 1.8.1.4). Catalysed by dihydrolipoyl dehydrogenase: lpdA (DM480_02875), lpdA (DM480_11240).
* Acetyl-CoA => Malonyl-CoA. ATP + Acetyl-CoA + HCO3- <=> ADP + Orthophosphate + Malonyl-CoA (R00742, EC 6.4.1.2). Catalysed by acetyl-CoA carboxylase, biotin carboxylase subunit: accC (DM480_03455); acetyl-CoA carboxylase carboxyl transferase subunit alpha: DM480_12625; acetyl-CoA carboxylase carboxyl transferase subunit beta: DM480_15335; acetyl-CoA carboxylase biotin carboxyl carrier protein: DM480_03450.
* (S)-Methylmalonate semialdehyde => Propanoyl-CoA. (S)-Methylmalonate semialdehyde + CoA + NAD+ <=> Propanoyl-CoA + CO2 + NADH + H+ (R00935, EC 1.2.1.27). Catalysed by malonate-semialdehyde dehydrogenase (acetylating) / methylmalonate-semialdehyde dehydrogenase: mmsA.
* Succinate <=> Succinyl-CoA. ATP + Succinate + CoA <=> ADP + Orthophosphate + Succinyl-CoA (R00405, EC 6.2.1.5). Catalysed by succinyl-CoA synthetase alpha subunit: DM480_11220; succinyl-CoA synthetase beta subunit: DM480_06195.

[Compounds on the reference map, across all species]
Acetyl-CoA; Succinate; Thiamin diphosphate; Malonyl-CoA; Succinyl-CoA; beta-Alanine; Propanoyl-CoA; 2-Oxobutanoate; Glycerone phosphate; Propanoate; (S)-Lactate; 3-Oxopropanoate; (S)-Lactaldehyde; Propanal; Acrylic acid; Methylglyoxal; Propane-1,2-diol; (S)-Methylmalonyl-CoA; Propynoate; Lactoyl-CoA; Propenoyl-CoA; 3-Hydroxypropanoate; (R)-Methylmalonyl-CoA; Methylmalonate; 2-Methylcitrate; beta-Alanyl-CoA; Propanoyl phosphate; (Z)-But-2-ene-1,2,3-tricarboxylate; (2S,3R)-3-Hydroxybutane-1,2,3-tricarboxylate; Hydroxyacetone; 3-Hydroxypropionyl-CoA; Propane-1-ol; Propionyladenylate; 2-Hydroxybutanoic acid; 3-Oxopropionyl-CoA; (S)-Methylmalonate semialdehyde; Enzyme N6-(lipoyl)lysine; Enzyme N6-(dihydrolipoyl)lysine; 2-(alpha-Hydroxypropyl)thiamine diphosphate; Enzyme N6-(S-propyldihydrolipoyl)lysine; 2-Methyl-trans-aconitate

[Modules complete in this genome]
* Propanoyl-CoA metabolism, propanoyl-CoA => succinyl-CoA (M00741)

[Related pathways]
* Glycolysis / Gluconeogenesis; Citrate cycle (TCA cycle); Glycine, serine and threonine metabolism; Cysteine and methionine metabolism; Valine, leucine and isoleucine degradation; beta-Alanine metabolism; Pyruvate metabolism; C5-Branched dibasic acid metabolism; Pantothenate and CoA biosynthesis
